# Metabolic pathways - Bacillus sonorensis (part 2 of 8)
KEGG pathway bson01100
Organism: Bacillus sonorensis (Prokaryotes > Bacteria > Bacilli > Bacillus)
The steps and any description are KEGG's general ones. This genome's genes are matched to them by orthology.

Glycolysis (Embden-Meyerhof pathway), glucose => pyruvate (module M00001, complete in this genome):
6) D-Glyceraldehyde 3-phosphate <=> 3-Phospho-D-glyceroyl phosphate. D-Glyceraldehyde 3-phosphate + Orthophosphate + NAD+ <=> 3-Phospho-D-glyceroyl phosphate + NADH + H+ (R01061, EC 1.2.1.12, 1.2.1.59). Catalysed by glyceraldehyde 3-phosphate dehydrogenase (phosphorylating): gapA (S101395_00738); glyceraldehyde-3-phosphate dehydrogenase (NAD(P)+) (phosphorylating): S101395_01445. Alternatively: D-Glyceraldehyde 3-phosphate + Orthophosphate + NADP+ <=> 3-Phospho-D-glyceroyl phosphate + NADPH + H+ (R01063, EC 1.2.1.59). Catalysed by glyceraldehyde-3-phosphate dehydrogenase (NAD(P)+) (phosphorylating): S101395_01445.
7) 3-Phospho-D-glyceroyl phosphate <=> 3-Phospho-D-glycerate. ATP + 3-Phospho-D-glycerate <=> ADP + 3-Phospho-D-glyceroyl phosphate (R01512, EC 2.7.2.3). Catalysed by phosphoglycerate kinase: S101395_00739.
8) 3-Phospho-D-glycerate <=> 2-Phospho-D-glycerate. 2-Phospho-D-glycerate <=> 3-Phospho-D-glycerate (R01518, EC 5.4.2.12). Catalysed by 2,3-bisphosphoglycerate-independent phosphoglycerate mutase: gpmI (S101395_00741).
9) 2-Phospho-D-glycerate <=> Phosphoenolpyruvate. 2-Phospho-D-glycerate <=> Phosphoenolpyruvate + H2O (R00658, EC 4.2.1.11). Catalysed by enolase 1/2/3: S101395_00742.
10) Phosphoenolpyruvate <=> Pyruvate. ATP + Pyruvate <=> ADP + Phosphoenolpyruvate (R00200, EC 2.7.1.40). Catalysed by pyruvate kinase: S101395_01432.

Histidine biosynthesis, PRPP => histidine (module M00026, complete in this genome):
1) 5-Phospho-alpha-D-ribose 1-diphosphate <=> 1-(5-Phospho-D-ribosyl)-ATP. 1-(5-Phospho-D-ribosyl)-ATP + Diphosphate <=> ATP + 5-Phospho-alpha-D-ribose 1-diphosphate (R01071, EC 2.4.2.17). Catalysed by ATP phosphoribosyltransferase: hisG (S101395_00666); ATP phosphoribosyltransferase regulatory subunit: S101395_00665.
2) 1-(5-Phospho-D-ribosyl)-ATP <=> Phosphoribosyl-AMP. 1-(5-Phospho-D-ribosyl)-ATP + H2O <=> Phosphoribosyl-AMP + Diphosphate (R04035, EC 3.6.1.31). Catalysed by phosphoribosyl-AMP cyclohydrolase / phosphoribosyl-ATP pyrophosphohydrolase: S101395_00672.
3) Phosphoribosyl-AMP <=> 5-(5-Phospho-D-ribosylaminoformimino)-1-(5-phosphoribosyl)-imidazole-4-carboxamide. Phosphoribosyl-AMP + H2O <=> 5-(5-Phospho-D-ribosylaminoformimino)-1-(5-phosphoribosyl)-imidazole-4-carboxamide (R04037, EC 3.5.4.19). Catalysed by phosphoribosyl-AMP cyclohydrolase / phosphoribosyl-ATP pyrophosphohydrolase: S101395_00672.
4) 5-(5-Phospho-D-ribosylaminoformimino)-1-(5-phosphoribosyl)-imidazole-4-carboxamide <=> N-(5'-Phospho-D-1'-ribulosylformimino)-5-amino-1-(5''-phospho-D-ribosyl)-4-imidazolecarboxamide (R04640, EC 5.3.1.16). Catalysed by phosphoribosylformimino-5-aminoimidazole carboxamide ribotide isomerase: hisA (S101395_00670).
5) N-(5'-Phospho-D-1'-ribulosylformimino)-5-amino-1-(5''-phospho-D-ribosyl)-4-imidazolecarboxamide <=> D-erythro-1-(Imidazol-4-yl)glycerol 3-phosphate. N-(5'-Phospho-D-1'-ribulosylformimino)-5-amino-1-(5''-phospho-D-ribosyl)-4-imidazolecarboxamide + L-Glutamine <=> D-erythro-1-(Imidazol-4-yl)glycerol 3-phosphate + 1-(5'-Phosphoribosyl)-5-amino-4-imidazolecarboxamide + L-Glutamate (R04558, EC 4.3.2.10). Catalysed by imidazole glycerol-phosphate synthase subunit HisF: hisF (S101395_00671); imidazole glycerol-phosphate synthase subunit HisH: hisH (S101395_00669).
6) D-erythro-1-(Imidazol-4-yl)glycerol 3-phosphate <=> 3-(Imidazol-4-yl)-2-oxopropyl phosphate. D-erythro-1-(Imidazol-4-yl)glycerol 3-phosphate <=> 3-(Imidazol-4-yl)-2-oxopropyl phosphate + H2O (R03457, EC 4.2.1.19). Catalysed by imidazoleglycerol-phosphate dehydratase: hisB (S101395_00668).
7) 3-(Imidazol-4-yl)-2-oxopropyl phosphate <=> L-Histidinol phosphate. L-Histidinol phosphate + 2-Oxoglutarate <=> 3-(Imidazol-4-yl)-2-oxopropyl phosphate + L-Glutamate (R03243, EC 2.6.1.9). Catalysed by histidinol-phosphate aminotransferase: hisC (S101395_02207).
8) L-Histidinol phosphate <=> L-Histidinol. L-Histidinol phosphate + H2O <=> L-Histidinol + Orthophosphate (R03013, EC 3.1.3.15). Catalysed by histidinol-phosphatase (PHP family): S101395_01398.
9) L-Histidinol <=> L-Histidinal. L-Histidinol + NAD+ <=> L-Histidinal + NADH + H+ (R03012, EC 1.1.1.23). Catalysed by histidinol dehydrogenase: hisD (S101395_00667).
10) L-Histidinal <=> L-Histidine. L-Histidinal + H2O + NAD+ <=> L-Histidine + NADH + H+ (R01163, EC 1.1.1.23). Catalysed by histidinol dehydrogenase: hisD.

Lysine biosynthesis, acetyl-DAP pathway, aspartate => lysine (module M00525, complete in this genome):
1) L-Aspartate <=> 4-Phospho-L-aspartate. ATP + L-Aspartate <=> ADP + 4-Phospho-L-aspartate (R00480, EC 2.7.2.4). Catalysed by aspartate kinase: lysC (S101395_01503), S101395_03051, S101395_04561.
2) 4-Phospho-L-aspartate <=> L-Aspartate 4-semialdehyde. L-Aspartate 4-semialdehyde + Orthophosphate + NADP+ <=> 4-Phospho-L-aspartate + NADPH + H+ (R02291, EC 1.2.1.11). Catalysed by aspartate-semialdehyde dehydrogenase: S101395_03052.
3) L-Aspartate 4-semialdehyde <=> (2S,4S)-4-Hydroxy-2,3,4,5-tetrahydrodipicolinate. L-Aspartate 4-semialdehyde + Pyruvate <=> (2S,4S)-4-Hydroxy-2,3,4,5-tetrahydrodipicolinate + H2O (R10147, EC 4.3.3.7). Catalysed by 4-hydroxy-tetrahydrodipicolinate synthase: dapA (S101395_03050).
4) (2S,4S)-4-Hydroxy-2,3,4,5-tetrahydrodipicolinate <=> 2,3,4,5-Tetrahydrodipicolinate. 2,3,4,5-Tetrahydrodipicolinate + NAD+ + H2O <=> (2S,4S)-4-Hydroxy-2,3,4,5-tetrahydrodipicolinate + NADH + H+ (R04198, EC 1.17.1.8). Catalysed by 4-hydroxy-tetrahydrodipicolinate reductase: dapB (S101395_02220). Alternatively: 2,3,4,5-Tetrahydrodipicolinate + NADP+ + H2O <=> (2S,4S)-4-Hydroxy-2,3,4,5-tetrahydrodipicolinate + NADPH + H+ (R04199, EC 1.17.1.8). Catalysed by 4-hydroxy-tetrahydrodipicolinate reductase: dapB.
5) 2,3,4,5-Tetrahydrodipicolinate <=> N-Acetyl-L-2-amino-6-oxopimelate. 2,3,4,5-Tetrahydrodipicolinate + Acetyl-CoA + H2O <=> N-Acetyl-L-2-amino-6-oxopimelate + CoA (R04364, EC 2.3.1.89). Catalysed by tetrahydrodipicolinate N-acetyltransferase: dapH (S101395_03320).
6) N-Acetyl-L-2-amino-6-oxopimelate <=> N6-Acetyl-LL-2,6-diaminoheptanedioate. N6-Acetyl-LL-2,6-diaminoheptanedioate + 2-Oxoglutarate <=> N-Acetyl-L-2-amino-6-oxopimelate + L-Glutamate (R04467, EC 2.6.1.-). Catalysed by aminotransferase: patA (S101395_03342).
7) N6-Acetyl-LL-2,6-diaminoheptanedioate <=> LL-2,6-Diaminoheptanedioate. N6-Acetyl-LL-2,6-diaminoheptanedioate + H2O <=> Acetate + LL-2,6-Diaminoheptanedioate (R02733, EC 3.5.1.47). Catalysed by N-acetyldiaminopimelate deacetylase: S101395_03319.
8) LL-2,6-Diaminoheptanedioate <=> meso-2,6-Diaminoheptanedioate (R02735, EC 5.1.1.7). Catalysed by diaminopimelate epimerase: dapF (S101395_04118).
9) meso-2,6-Diaminoheptanedioate <=> L-Lysine. meso-2,6-Diaminoheptanedioate <=> L-Lysine + CO2 (R00451, EC 4.1.1.20). Catalysed by diaminopimelate decarboxylase: lysA (S101395_02125).

Methionine biosynthesis, aspartate => homoserine => methionine (module M00017, complete in this genome):
1) L-Aspartate <=> 4-Phospho-L-aspartate. Reaction R00480 (lysC, S101395_03051, S101395_04561), as in step 1 of module M00525.
2) 4-Phospho-L-aspartate <=> L-Aspartate 4-semialdehyde. Reaction R02291 (S101395_03052), as in step 2 of module M00525.
3) L-Aspartate 4-semialdehyde <=> L-Homoserine. L-Homoserine + NAD+ <=> L-Aspartate 4-semialdehyde + NADH + H+ (R01773, EC 1.1.1.3). Catalysed by homoserine dehydrogenase: S101395_04132. Alternatively: L-Homoserine + NADP+ <=> L-Aspartate 4-semialdehyde + NADPH + H+ (R01775, EC 1.1.1.3). Catalysed by homoserine dehydrogenase: S101395_04132.
4) L-Homoserine <=> O-Succinyl-L-homoserine. Succinyl-CoA + L-Homoserine <=> CoA + O-Succinyl-L-homoserine (R01777, EC 2.3.1.46). Catalysed by homoserine O-succinyltransferase/O-acetyltransferase: metA (S101395_02277).
5) O-Succinyl-L-homoserine <=> L-Cystathionine. O-Succinyl-L-homoserine + L-Cysteine <=> L-Cystathionine + Succinate (R03260, EC 2.5.1.48). Catalysed by cystathionine gamma-synthase: metB (S101395_03563).
6) From the product of step 3: L-Homoserine <=> O-Phospho-L-homoserine. ATP + L-Homoserine <=> ADP + O-Phospho-L-homoserine (R01771, EC 2.7.1.39). Catalysed by homoserine kinase: S101395_04130.
7) O-Phospho-L-homoserine <=> L-Cystathionine. Reaction R13363. No gene is listed for this step.
8) L-Cystathionine <=> L-Homocysteine. L-Cystathionine + H2O <=> L-Homocysteine + Ammonia + Pyruvate (R01286, EC 4.4.1.13). Catalysed by cysteine-S-conjugate beta-lyase: metC (S101395_03562); cysteine-S-conjugate beta-lyase: patB (S101395_04045).
9) L-Homocysteine <=> L-Methionine. 5-Methyltetrahydrofolate + L-Homocysteine <=> Tetrahydrofolate + L-Methionine (R00946, EC 2.1.1.13). Catalysed by 5-methyltetrahydrofolate--homocysteine methyltransferase: metH (S101395_03650); methionine synthase / methylenetetrahydrofolate reductase (NADH): mmuM (S101395_03649). Alternatively: 5-Methyltetrahydropteroyltri-L-glutamate + L-Homocysteine <=> Tetrahydropteroyltri-L-glutamate + L-Methionine (R04405, EC 2.1.1.14). Catalysed by 5-methyltetrahydropteroyltriglutamate--homocysteine methyltransferase: metE (S101395_03433).

Riboflavin biosynthesis, plants and bacteria, GTP => riboflavin/FMN/FAD (module M00125, complete in this genome):
1) GTP <=> 2,5-Diamino-6-(5-phospho-D-ribosylamino)pyrimidin-4(3H)-one. GTP + 4 H2O <=> Formate + 2,5-Diamino-6-(5-phospho-D-ribosylamino)pyrimidin-4(3H)-one + 2 Orthophosphate (R00425, EC 3.5.4.25). Catalysed by 3,4-dihydroxy 2-butanone 4-phosphate synthase / GTP cyclohydrolase II: S101395_02136.
2) 2,5-Diamino-6-(5-phospho-D-ribosylamino)pyrimidin-4(3H)-one <=> 5-Amino-6-(5'-phosphoribosylamino)uracil. 2,5-Diamino-6-(5-phospho-D-ribosylamino)pyrimidin-4(3H)-one + H2O <=> 5-Amino-6-(5'-phosphoribosylamino)uracil + Ammonia (R03459, EC 3.5.4.26). Catalysed by diaminohydroxyphosphoribosylaminopyrimidine deaminase / 5-amino-6-(5-phosphoribosylamino)uracil reductase: ribD (S101395_02134).
3) 5-Amino-6-(5'-phosphoribosylamino)uracil <=> 5-Amino-6-(5'-phospho-D-ribitylamino)uracil. 5-Amino-6-(5'-phospho-D-ribitylamino)uracil + NADP+ <=> 5-Amino-6-(5'-phosphoribosylamino)uracil + NADPH + H+ (R03458, EC 1.1.1.193). Catalysed by diaminohydroxyphosphoribosylaminopyrimidine deaminase / 5-amino-6-(5-phosphoribosylamino)uracil reductase: ribD.
4) 5-Amino-6-(5'-phospho-D-ribitylamino)uracil <=> 5-Amino-6-(1-D-ribitylamino)uracil. 5-Amino-6-(5'-phospho-D-ribitylamino)uracil + H2O <=> 5-Amino-6-(1-D-ribitylamino)uracil + Orthophosphate (R07280, EC 3.1.3.104). Catalysed by 5-amino-6-(5-phospho-D-ribitylamino)uracil phosphatase: S101395_00564, S101395_03640, S101395_04515.
5) New starting compound: D-Ribulose 5-phosphate <=> L-3,4-Dihydroxybutan-2-one 4-phosphate. D-Ribulose 5-phosphate <=> L-3,4-Dihydroxybutan-2-one 4-phosphate + Formate (R07281, EC 4.1.99.12). Catalysed by 3,4-dihydroxy 2-butanone 4-phosphate synthase / GTP cyclohydrolase II: S101395_02136.
6) 5-Amino-6-(1-D-ribitylamino)uracil + L-3,4-Dihydroxybutan-2-one 4-phosphate <=> 6,7-Dimethyl-8-(D-ribityl)lumazine. 5-Amino-6-(1-D-ribitylamino)uracil + L-3,4-Dihydroxybutan-2-one 4-phosphate <=> 6,7-Dimethyl-8-(D-ribityl)lumazine + 2 H2O + Orthophosphate (R04457, EC 2.5.1.78). Catalysed by 6,7-dimethyl-8-ribityllumazine synthase: ribH (S101395_02137).
7) 6,7-Dimethyl-8-(D-ribityl)lumazine <=> Riboflavin. 2 6,7-Dimethyl-8-(D-ribityl)lumazine <=> Riboflavin + 5-Amino-6-(1-D-ribitylamino)uracil (R00066, EC 2.5.1.9). Catalysed by riboflavin synthase: ribE (S101395_02135).
8) Riboflavin <=> FMN. ATP + Riboflavin <=> ADP + FMN (R00549, EC 2.7.1.26). Catalysed by riboflavin kinase / FMN adenylyltransferase: ribF (S101395_03060).
9) FMN <=> FAD. ATP + FMN <=> Diphosphate + FAD (R00161, EC 2.7.7.2). Catalysed by riboflavin kinase / FMN adenylyltransferase: ribF.

Gluconeogenesis, oxaloacetate => fructose-6P (module M00003, complete in this genome):
1) Oxaloacetate <=> Phosphoenolpyruvate. ATP + Oxaloacetate <=> ADP + Phosphoenolpyruvate + CO2 (R00341, EC 4.1.1.49). Catalysed by phosphoenolpyruvate carboxykinase (ATP): pckA (S101395_01303).
2) Phosphoenolpyruvate <=> 2-Phospho-D-glycerate. Reaction R00658 (S101395_00742), as in step 9 of module M00001.
3) 2-Phospho-D-glycerate <=> 3-Phospho-D-glycerate. Reaction R01518 (gpmI), as in step 8 of module M00001.
4) 3-Phospho-D-glycerate <=> 3-Phospho-D-glyceroyl phosphate. Reaction R01512 (S101395_00739), as in step 7 of module M00001.
5) 3-Phospho-D-glyceroyl phosphate <=> D-Glyceraldehyde 3-phosphate. Reaction R01061 (gapA, S101395_01445), as in step 6 of module M00001. Alternatively: Reaction R01063 (S101395_01445), as in step 6 of module M00001.
6) D-Glyceraldehyde 3-phosphate <=> Glycerone phosphate. Reaction R01015 (tpiA), as in step 5 of module M00001.
7) Glycerone phosphate + D-Glyceraldehyde 3-phosphate <=> D-Fructose 1,6-bisphosphate. Reaction R01068 (fbaA), as in step 4 of module M00001.
8) D-Fructose 1,6-bisphosphate <=> D-Fructose 6-phosphate. D-Fructose 1,6-bisphosphate + H2O <=> D-Fructose 6-phosphate + Orthophosphate (R00762, EC 3.1.3.11). Catalysed by fructose-1,6-bisphosphatase II: glpX (S101395_00432).

Menaquinone biosynthesis, chorismate (+ polyprenyl-PP) => menaquinol (module M00116, complete in this genome):
1) Chorismate <=> Isochorismate (R01717, EC 5.4.4.2). Catalysed by isochorismate synthase: entC (S101395_00488); menaquinone-specific isochorismate synthase: menF (S101395_01268).
2) Isochorismate <=> 2-Succinyl-5-enolpyruvyl-6-hydroxy-3-cyclohexene-1-carboxylate. Isochorismate + 2-Oxoglutarate <=> 2-Succinyl-5-enolpyruvyl-6-hydroxy-3-cyclohexene-1-carboxylate + CO2 (R08165, EC 2.2.1.9). Catalysed by 2-succinyl-5-enolpyruvyl-6-hydroxy-3-cyclohexene-1-carboxylate synthase: menD (S101395_01269).
3) 2-Succinyl-5-enolpyruvyl-6-hydroxy-3-cyclohexene-1-carboxylate <=> (1R,6R)-6-Hydroxy-2-succinylcyclohexa-2,4-diene-1-carboxylate. 2-Succinyl-5-enolpyruvyl-6-hydroxy-3-cyclohexene-1-carboxylate <=> (1R,6R)-6-Hydroxy-2-succinylcyclohexa-2,4-diene-1-carboxylate + Pyruvate (R08166, EC 4.2.99.20). Catalysed by 2-succinyl-6-hydroxy-2,4-cyclohexadiene-1-carboxylate synthase: menH (S101395_01270).
4) (1R,6R)-6-Hydroxy-2-succinylcyclohexa-2,4-diene-1-carboxylate <=> 2-Succinylbenzoate. 2-Succinylbenzoate + H2O <=> (1R,6R)-6-Hydroxy-2-succinylcyclohexa-2,4-diene-1-carboxylate (R04031, EC 4.2.1.113). Catalysed by o-succinylbenzoate synthase: menC (S101395_01273).
5) 2-Succinylbenzoate <=> 2-Succinylbenzoyl-CoA. ATP + 2-Succinylbenzoate + CoA <=> AMP + Diphosphate + 2-Succinylbenzoyl-CoA (R04030, EC 6.2.1.26). Catalysed by o-succinylbenzoate---CoA ligase: menE (S101395_01272).
6) 2-Succinylbenzoyl-CoA <=> 1,4-Dihydroxy-2-naphthoyl-CoA. 2-Succinylbenzoyl-CoA <=> 1,4-Dihydroxy-2-naphthoyl-CoA + H2O (R07263, EC 4.1.3.36). Catalysed by naphthoate synthase: menB (S101395_01271).
7) 1,4-Dihydroxy-2-naphthoyl-CoA <=> 1,4-Dihydroxy-2-naphthoate. 1,4-Dihydroxy-2-naphthoyl-CoA + H2O <=> 1,4-Dihydroxy-2-naphthoate + CoA (R07262, EC 3.1.2.28). Catalysed by 1,4-dihydroxy-2-naphthoyl-CoA hydrolase: menI (S101395_04073).
8) 1,4-Dihydroxy-2-naphthoate + all-trans-Polyprenyl diphosphate <=> Demethylmenaquinol. all-trans-Polyprenyl diphosphate + 1,4-Dihydroxy-2-naphthoate <=> Demethylmenaquinol + Diphosphate + CO2 (R10757, EC 2.5.1.74). Catalysed by 1,4-dihydroxy-2-naphthoate polyprenyltransferase: menA (S101395_01267).
9) Demethylmenaquinol <=> Menaquinol. Demethylmenaquinol + S-Adenosyl-L-methionine <=> Menaquinol + S-Adenosyl-L-homocysteine (R09736, EC 2.1.1.163). Catalysed by demethylmenaquinone methyltransferase / 2-methoxy-6-polyprenyl-1,4-benzoquinol methylase: S101395_02193.

C5 isoprenoid biosynthesis, non-mevalonate pathway (module M00096, complete in this genome):
1) D-Glyceraldehyde 3-phosphate + Pyruvate <=> 1-Deoxy-D-xylulose 5-phosphate. Pyruvate + D-Glyceraldehyde 3-phosphate <=> 1-Deoxy-D-xylulose 5-phosphate + CO2 (R05636, EC 2.2.1.7). Catalysed by 1-deoxy-D-xylulose-5-phosphate synthase: S101395_01999.
2) 1-Deoxy-D-xylulose 5-phosphate <=> 2-C-Methyl-D-erythritol 4-phosphate. 2-C-Methyl-D-erythritol 4-phosphate + NADP+ <=> 1-Deoxy-D-xylulose 5-phosphate + NADPH + H+ (R05688, EC 1.1.1.267). Catalysed by 1-deoxy-D-xylulose-5-phosphate reductoisomerase: S101395_03076.
3) 2-C-Methyl-D-erythritol 4-phosphate <=> 4-(Cytidine 5'-diphospho)-2-C-methyl-D-erythritol. 2-C-Methyl-D-erythritol 4-phosphate + CTP <=> 4-(Cytidine 5'-diphospho)-2-C-methyl-D-erythritol + Diphosphate (R05633, EC 2.7.7.60). Catalysed by 2-C-methyl-D-erythritol 4-phosphate cytidylyltransferase: ispD (S101395_00123).
4) 4-(Cytidine 5'-diphospho)-2-C-methyl-D-erythritol <=> 2-Phospho-4-(cytidine 5'-diphospho)-2-C-methyl-D-erythritol. 4-(Cytidine 5'-diphospho)-2-C-methyl-D-erythritol + ATP <=> 2-Phospho-4-(cytidine 5'-diphospho)-2-C-methyl-D-erythritol + ADP (R05634, EC 2.7.1.148). Catalysed by 4-diphosphocytidyl-2-C-methyl-D-erythritol kinase: ispE (S101395_00060).
5) 2-Phospho-4-(cytidine 5'-diphospho)-2-C-methyl-D-erythritol <=> 2-C-Methyl-D-erythritol 2,4-cyclodiphosphate. 2-Phospho-4-(cytidine 5'-diphospho)-2-C-methyl-D-erythritol <=> 2-C-Methyl-D-erythritol 2,4-cyclodiphosphate + CMP (R05637, EC 4.6.1.12). Catalysed by 2-C-methyl-D-erythritol 2,4-cyclodiphosphate synthase: ispF (S101395_00124).
6) 2-C-Methyl-D-erythritol 2,4-cyclodiphosphate <=> 1-Hydroxy-2-methyl-2-butenyl 4-diphosphate. 2-C-Methyl-D-erythritol 2,4-cyclodiphosphate + 2 Reduced ferredoxin <=> 1-Hydroxy-2-methyl-2-butenyl 4-diphosphate + H2O + 2 Oxidized ferredoxin (R08689, EC 1.17.7.1). Catalysed by (E)-4-hydroxy-3-methylbut-2-enyl-diphosphate synthase: gcpE (S101395_01841). Alternatively: 1-Hydroxy-2-methyl-2-butenyl 4-diphosphate + H2O + Oxidized flavodoxin <=> 2-C-Methyl-D-erythritol 2,4-cyclodiphosphate + Reduced flavodoxin (R10859, EC 1.17.7.3). Catalysed by (E)-4-hydroxy-3-methylbut-2-enyl-diphosphate synthase: gcpE.
7) 1-Hydroxy-2-methyl-2-butenyl 4-diphosphate <=> Isopentenyl diphosphate. 1-Hydroxy-2-methyl-2-butenyl 4-diphosphate + 2 Reduced ferredoxin + 2 H+ <=> Isopentenyl diphosphate + 2 Oxidized ferredoxin + H2O (R05884, EC 1.17.7.4). Catalysed by 4-hydroxy-3-methylbut-2-en-1-yl diphosphate reductase: ispH (S101395_01830).
8) Isopentenyl diphosphate <=> Dimethylallyl diphosphate (R01123, EC 5.3.3.2). Catalysed by isopentenyl-diphosphate Delta-isomerase: S101395_02180.

Heme biosynthesis, bacteria, glutamyl-tRNA => coproporphyrin III => heme (module M00926, complete in this genome):
1) L-Glutamyl-tRNA(Glu) <=> (S)-4-Amino-5-oxopentanoate. L-Glutamyl-tRNA(Glu) + NADPH + H+ <=> (S)-4-Amino-5-oxopentanoate + tRNA(Glu) + NADP+ (R04109, EC 1.2.1.70). Catalysed by glutamyl-tRNA reductase: hemA (S101395_01542).
2) (S)-4-Amino-5-oxopentanoate <=> 5-Aminolevulinate. 5-Aminolevulinate <=> (S)-4-Amino-5-oxopentanoate (R02272, EC 5.4.3.8). Catalysed by glutamate-1-semialdehyde 2,1-aminomutase: hemL (S101395_01095), S101395_01547.
3) 5-Aminolevulinate <=> Porphobilinogen. 2 5-Aminolevulinate <=> Porphobilinogen + 2 H2O (R00036, EC 4.2.1.24). Catalysed by porphobilinogen synthase: hemB (S101395_01546).
4) Porphobilinogen <=> Hydroxymethylbilane. 4 Porphobilinogen + H2O <=> Hydroxymethylbilane + 4 Ammonia (R00084, EC 2.5.1.61). Catalysed by hydroxymethylbilane synthase: hemC (S101395_01544).
5) Hydroxymethylbilane <=> Uroporphyrinogen III. Hydroxymethylbilane <=> Uroporphyrinogen III + H2O (R03165, EC 4.2.1.75). Catalysed by uroporphyrinogen-III synthase: hemD (S101395_01545), S101395_01651; uroporphyrinogen III methyltransferase / synthase: S101395_04530.
6) Uroporphyrinogen III <=> Coproporphyrinogen III. Uroporphyrinogen III <=> Coproporphyrinogen III + 4 CO2 (R03197, EC 4.1.1.37). Catalysed by uroporphyrinogen decarboxylase: hemE (S101395_03742).
7) Coproporphyrinogen III <=> Coproporphyrin III. Coproporphyrinogen III + 3 Oxygen <=> Coproporphyrin III + 3 Hydrogen peroxide (R04178, EC 1.3.3.15). Catalysed by protoporphyrinogen/coproporphyrinogen III oxidase: ppoX (S101395_03740).
8) Coproporphyrin III <=> Fe-coproporphyrin III. Fe-coproporphyrin III + 2 H+ <=> Coproporphyrin III + Fe2+ (R11329, EC 4.99.1.9). Catalysed by protoporphyrin/coproporphyrin ferrochelatase: hemH (S101395_00273), S101395_03741.
9) Fe-coproporphyrin III <=> Heme. Fe-coproporphyrin III + 2 Hydrogen peroxide <=> Heme + 2 CO2 + 4 H2O (R11522, EC 1.3.98.5). Catalysed by hydrogen peroxide-dependent heme synthase: S101395_00387.

Thiamine biosynthesis, prokaryotes, AIR (+ DXP/glycine) => TMP/TPP (module M00895, complete in this genome):
1) Sulfur-carrier protein <=> Adenylyl-[sulfur-carrier protein]. Sulfur-carrier protein + ATP <=> Adenylyl-[sulfur-carrier protein] + Diphosphate (R07459, EC 2.7.7.73). Catalysed by sulfur carrier protein ThiS adenylyltransferase: S101395_03585.
2) Adenylyl-[sulfur-carrier protein] <=> Thiocarboxy-[sulfur-carrier protein]. [Enzyme]-S-sulfanylcysteine + Adenylyl-[sulfur-carrier protein] + Reduced acceptor <=> AMP + Thiocarboxy-[sulfur-carrier protein] + [Enzyme]-cysteine + Acceptor (R07461, EC 2.8.1.4). Catalysed by tRNA uracil 4-sulfurtransferase: S101395_01402.
3) New starting compound: Glycine <=> Iminoglycine. Glycine + Oxygen <=> Iminoglycine + Hydrogen peroxide (R07463, EC 1.4.3.19). Catalysed by glycine oxidase: thiO (S101395_03588).
4) 1-Deoxy-D-xylulose 5-phosphate + Iminoglycine + Thiocarboxy-[sulfur-carrier protein] <=> 2-[(2R,5Z)-2-Carboxy-4-methylthiazol-5(2H)-ylidene]ethyl phosphate. 1-Deoxy-D-xylulose 5-phosphate + Iminoglycine + Thiocarboxy-[sulfur-carrier protein] <=> 2-[(2R,5Z)-2-Carboxy-4-methylthiazol-5(2H)-ylidene]ethyl phosphate + Sulfur-carrier protein + 2 H2O (R10247, EC 2.8.1.10). Catalysed by thiazole synthase: thiG (S101395_03586).
5) 2-[(2R,5Z)-2-Carboxy-4-methylthiazol-5(2H)-ylidene]ethyl phosphate <=> 2-(2-Carboxy-4-methylthiazol-5-yl)ethyl phosphate (R09977, EC 5.3.99.10). Catalysed by thiazole tautomerase (transcriptional regulator TenI): tenI (S101395_03589).
6) New starting compound: Aminoimidazole ribotide <=> 4-Amino-2-methyl-5-(phosphooxymethyl)pyrimidine. Aminoimidazole ribotide + S-Adenosyl-L-methionine <=> 4-Amino-2-methyl-5-(phosphooxymethyl)pyrimidine + 5'-Deoxyadenosine + L-Methionine + Formate + CO (R03472, EC 4.1.99.17). Catalysed by phosphomethylpyrimidine synthase: thiC (S101395_03897).
7) 4-Amino-2-methyl-5-(phosphooxymethyl)pyrimidine <=> 4-Amino-5-hydroxymethyl-2-methylpyrimidine diphosphate. ATP + 4-Amino-2-methyl-5-(phosphooxymethyl)pyrimidine <=> ADP + 4-Amino-5-hydroxymethyl-2-methylpyrimidine diphosphate (R04509, EC 2.7.4.7). Catalysed by hydroxymethylpyrimidine/phosphomethylpyrimidine kinase: thiD (S101395_03584).
8) 4-Amino-5-hydroxymethyl-2-methylpyrimidine diphosphate + 2-(2-Carboxy-4-methylthiazol-5-yl)ethyl phosphate <=> Thiamin monophosphate. 4-Amino-5-hydroxymethyl-2-methylpyrimidine diphosphate + 2-(2-Carboxy-4-methylthiazol-5-yl)ethyl phosphate <=> Thiamin monophosphate + Diphosphate + CO2 (R10712, EC 2.5.1.3). Catalysed by thiamine-phosphate pyrophosphorylase: thiE (S101395_00342).
9) Thiamin monophosphate <=> Thiamin diphosphate. ATP + Thiamin monophosphate <=> ADP + Thiamin diphosphate (R00617, EC 2.7.4.16). Catalysed by thiamine-monophosphate kinase: thiL (S101395_04377).

Deoxyribonucleotide biosynthesis, ADP/GDP/CDP/UDP => dATP/dGTP/dCTP/dUTP (module M00053, complete in this genome):
1) ADP <=> dADP. dADP + Thioredoxin disulfide + H2O <=> Thioredoxin + ADP (R02017, EC 1.17.4.1). Catalysed by ribonucleoside-diphosphate reductase alpha chain: nrdA (S101395_01159), S101395_02746, S101395_02747, S101395_02933, S101395_03962; ribonucleoside-diphosphate reductase beta chain: nrdB (S101395_01160), S101395_02744, S101395_02932, S101395_03961.
2) dADP <=> dATP. ATP + dADP <=> ADP + dATP (R01137, EC 2.7.4.6). Catalysed by nucleoside-diphosphate kinase: S101395_02195.
3) New starting compound: GDP <=> dGDP. dGDP + Thioredoxin disulfide + H2O <=> GDP + Thioredoxin (R02019, EC 1.17.4.1). Catalysed by ribonucleoside-diphosphate reductase alpha chain: nrdA, S101395_02746, S101395_02747, S101395_02933, S101395_03962; ribonucleoside-diphosphate reductase beta chain: nrdB, S101395_02744, S101395_02932, S101395_03961.
4) dGDP <=> dGTP. ATP + dGDP <=> ADP + dGTP (R01857, EC 2.7.4.6). Catalysed by nucleoside-diphosphate kinase: S101395_02195.
5) New starting compound: CDP <=> dCDP. dCDP + Thioredoxin disulfide + H2O <=> Thioredoxin + CDP (R02024, EC 1.17.4.1). Catalysed by ribonucleoside-diphosphate reductase alpha chain: nrdA, S101395_02746, S101395_02747, S101395_02933, S101395_03962; ribonucleoside-diphosphate reductase beta chain: nrdB, S101395_02744, S101395_02932, S101395_03961.
6) dCDP <=> dCTP. ATP + dCDP <=> ADP + dCTP (R02326, EC 2.7.4.6). Catalysed by nucleoside-diphosphate kinase: S101395_02195.
7) New starting compound: UDP <=> dUDP. dUDP + Thioredoxin disulfide + H2O <=> Thioredoxin + UDP (R02018, EC 1.17.4.1). Catalysed by ribonucleoside-diphosphate reductase alpha chain: nrdA, S101395_02746, S101395_02747, S101395_02933, S101395_03962; ribonucleoside-diphosphate reductase beta chain: nrdB, S101395_02744, S101395_02932, S101395_03961.
8) dUDP <=> dUTP. ATP + dUDP <=> ADP + dUTP (R02331, EC 2.7.4.6). Catalysed by nucleoside-diphosphate kinase: S101395_02195.

Siroheme biosynthesis, glutamyl-tRNA => siroheme (module M00846, complete in this genome):
1) L-Glutamyl-tRNA(Glu) <=> (S)-4-Amino-5-oxopentanoate. Reaction R04109 (hemA), as in step 1 of module M00926.
2) (S)-4-Amino-5-oxopentanoate <=> 5-Aminolevulinate. Reaction R02272 (hemL, S101395_01547), as in step 2 of module M00926.
3) 5-Aminolevulinate <=> Porphobilinogen. Reaction R00036 (hemB), as in step 3 of module M00926.
4) Porphobilinogen <=> Hydroxymethylbilane. Reaction R00084 (hemC), as in step 4 of module M00926.
5) Hydroxymethylbilane <=> Uroporphyrinogen III. Reaction R03165 (hemD, S101395_01651, S101395_04530), as in step 5 of module M00926.
6) Uroporphyrinogen III <=> Precorrin 2. 2 S-Adenosyl-L-methionine + Uroporphyrinogen III <=> 2 S-Adenosyl-L-homocysteine + Precorrin 2 (R03194, EC 2.1.1.107). Catalysed by uroporphyrin-III C-methyltransferase: cobA (S101395_03171); uroporphyrinogen III methyltransferase / synthase: S101395_04530.
7) Precorrin 2 <=> Sirohydrochlorin. Precorrin 2 + NAD+ <=> Sirohydrochlorin + NADH + H+ (R03947, EC 1.3.1.76). Catalysed by precorrin-2 dehydrogenase: met8 (S101395_03169).
8) Sirohydrochlorin <=> Siroheme. Siroheme + 2 H+ <=> Fe2+ + Sirohydrochlorin (R02864, EC 4.99.1.4). Catalysed by sirohydrochlorin ferrochelatase: sirB (S101395_03170).

PreQ1 biosynthesis, GTP => 7-Aminomethyl-7-deazaguanine (module M00988, complete in this genome):
1) GTP <=> Formamidopyrimidine nucleoside triphosphate. Reaction R00428 (gch1, gch4), as in step 1 of module M00126.
2) Formamidopyrimidine nucleoside triphosphate <=> 2,5-Diaminopyrimidine nucleoside triphosphate. Reaction R05046 (gch1, gch4), as in step 2 of module M00126.
3) 2,5-Diaminopyrimidine nucleoside triphosphate <=> 2,5-Diamino-6-(5'-triphosphoryl-3',4'-trihydroxy-2'-oxopentyl)-amino-4-oxopyrimidine. Reaction R05048 (gch1, gch4), as in step 3 of module M00126.
4) 2,5-Diamino-6-(5'-triphosphoryl-3',4'-trihydroxy-2'-oxopentyl)-amino-4-oxopyrimidine <=> 7,8-Dihydroneopterin 3'-triphosphate. Reaction R04639 (gch1, gch4), as in step 4 of module M00126.
5) 7,8-Dihydroneopterin 3'-triphosphate <=> 6-Carboxy-5,6,7,8-tetrahydropterin. 7,8-Dihydroneopterin 3'-triphosphate + H2O <=> 6-Carboxy-5,6,7,8-tetrahydropterin + Acetaldehyde + Triphosphate (R09959, EC 4.1.2.50). Catalysed by 6-pyruvoyltetrahydropterin/6-carboxytetrahydropterin synthase: queD (S101395_02366), S101395_03385.
6) 6-Carboxy-5,6,7,8-tetrahydropterin <=> 7-Carboxy-7-carbaguanine. 6-Carboxy-5,6,7,8-tetrahydropterin <=> 7-Carboxy-7-carbaguanine + Ammonia (R10002, EC 4.3.99.3). Catalysed by 7-carboxy-7-deazaguanine synthase: queE (S101395_02377), S101395_03384.
7) 7-Carboxy-7-carbaguanine <=> 7-Cyano-7-carbaguanine. 2 ATP + Ammonia + 7-Carboxy-7-carbaguanine <=> 2 AMP + 2 Diphosphate + 7-Cyano-7-carbaguanine (R09978, EC 6.3.4.20). Catalysed by 7-cyano-7-deazaguanine synthase: queC (S101395_02378), S101395_02686, S101395_02689, S101395_02855, S101395_03386.
8) 7-Cyano-7-carbaguanine <=> 7-Aminomethyl-7-carbaguanine. 7-Aminomethyl-7-carbaguanine + 2 NADP+ <=> 7-Cyano-7-carbaguanine + 2 NADPH + 2 H+ (R07605, EC 1.7.1.13). Catalysed by 7-cyano-7-deazaguanine reductase: S101395_03374, S101395_03383.

Methylcitrate cycle (module M00982, complete in this genome):
1) Oxaloacetate + Propanoyl-CoA <=> 2-Methylcitrate. 2-Methylcitrate + CoA <=> Propanoyl-CoA + Oxaloacetate + H2O (R00931, EC 2.3.3.5). Catalysed by 2-methylcitrate synthase: S101395_01436.
2) 2-Methylcitrate <=> 2-Methyl-trans-aconitate. Reaction R11263. No gene is listed for this step.
3) 2-Methyl-trans-aconitate <=> (Z)-But-2-ene-1,2,3-tricarboxylate (R11264, EC 5.3.3.-). Catalysed by 2-methylaconitate isomerase: S101395_01759.
  Alternative to steps 2-3: 2-Methylcitrate <=> (Z)-But-2-ene-1,2,3-tricarboxylate. 2-Methylcitrate <=> (Z)-But-2-ene-1,2,3-tricarboxylate + H2O (R04424, EC 4.2.1.79). Catalysed by 2-methylcitrate dehydratase: prpD (S101395_00291).
4) (Z)-But-2-ene-1,2,3-tricarboxylate <=> (2S,3R)-3-Hydroxybutane-1,2,3-tricarboxylate. (2S,3R)-3-Hydroxybutane-1,2,3-tricarboxylate <=> (Z)-But-2-ene-1,2,3-tricarboxylate + H2O (R04425, EC 4.2.1.99). Catalysed by aconitate hydratase A / 2-methylisocitrate dehydratase: acnA.
5) (2S,3R)-3-Hydroxybutane-1,2,3-tricarboxylate <=> Succinate. (2S,3R)-3-Hydroxybutane-1,2,3-tricarboxylate <=> Pyruvate + Succinate (R00409, EC 4.1.3.30). Catalysed by isocitrate/methylisocitrate lyase: aceA (S101395_04916); methylisocitrate lyase: S101395_00290.
6) Succinate <=> Fumarate. Reaction R02164 (S101395_01506, sdhB, S101395_01507, hdrB, S101395_01505), as in step 8 of module M00009.
7) Fumarate <=> (S)-Malate. Reaction R01082 (fumC), as in step 9 of module M00009.
8) (S)-Malate <=> Oxaloacetate. Reaction R00342 (S101395_01438), as in step 10 of module M00009.

Shikimate pathway, phosphoenolpyruvate + erythrose-4P => chorismate (module M00022, complete in this genome):
1) Phosphoenolpyruvate + D-Erythrose 4-phosphate <=> 2-Dehydro-3-deoxy-D-arabino-heptonate 7-phosphate. Phosphoenolpyruvate + D-Erythrose 4-phosphate + H2O <=> 2-Dehydro-3-deoxy-D-arabino-heptonate 7-phosphate + Orthophosphate (R01826, EC 2.5.1.54). Catalysed by 3-deoxy-7-phosphoheptulonate synthase / chorismate mutase: aroG (S101395_01384).
2) 2-Dehydro-3-deoxy-D-arabino-heptonate 7-phosphate <=> 3-Dehydroquinate. 2-Dehydro-3-deoxy-D-arabino-heptonate 7-phosphate <=> 3-Dehydroquinate + Orthophosphate (R03083, EC 4.2.3.4). Catalysed by 3-dehydroquinate synthase: aroB (S101395_02198).
